filtered-Reactions.tbl (DriesClose/Validation-PaRMMoSaHN): phytol degradation
Organism: an organism or community that the file does not name
48 reactions and 6 genes.

- H2O + NADP + 2,5-Dioxopentanoate <-> 2 H+ + 2-Oxoglutarate + NADPH in the cytosol. 2,5-dioxopentanoate:NADP+ 5-oxidoreductase (EC 1.2.1.3, 1.1.1.70), encoded by MAHDIM_12250. KEGG R00264; MetaNetX MNXR106443.
- NAD + Ethanol <-> H+ + NADH + Acetaldehyde in the cytosol. Ethanol:NAD+ oxidoreductase (EC 1.1.1.1), encoded by MAHDIM_12250. KEGG R00754; MetaNetX MNXR95725.
- H2O + NAD + Acetaldehyde -> 2 H+ + NADH + Acetate in the cytosol. Acetaldehyde:NAD+ oxidoreductase (EC 1.2.1.3, 1.1.1.70), encoded by MAHDIM_12250. KEGG R00710; MetaNetX MNXR95749.
- H2O + NADP + Acetaldehyde -> 2 H+ + NADPH + Acetate in the cytosol. aldehyde dehydrogenase, putative / antiquitin, putative (EC 1.2.1.3, 1.1.1.70), encoded by MAHDIM_12250.
- 2 H+ + NADH + beta-Alanine <-> H2O + NAD + 3-Aminopropanal in the cytosol. 3-aminopropanal:NAD+ oxidoreductase (EC 1.2.1.3, 1.1.1.70), encoded by MAHDIM_12250. KEGG R00904; MetaNetX MNXR95748.
- NAD + Glycerol <-> H+ + NADH + D-Glyceraldehyde in the cytosol. Glycerol:NAD+ oxidoreductase (EC 1.1.1.1), encoded by MAHDIM_01965 or MAHDIM_02315 or MAHDIM_07010 or MAHDIM_10890 or MAHDIM_12250. KEGG R01036; MetaNetX MNXR95709.
- H2O + NAD + D-Glyceraldehyde -> 2 H+ + NADH + Glycerate in the cytosol. D-Glyceraldehyde:NAD+ oxidoreductase (EC 1.2.1.3, 1.1.1.70), encoded by MAHDIM_12250. KEGG R01752; MetaNetX MNXR100310.
- H+ + NADPH + (2E)-Hexadecenoyl-CoA -> NADP + Palmitoyl-CoA in the cytosol. hexadecanoyl-CoA:NADP+ trans-2-oxidoreductase (EC 1.3.1.38), encoded by MAHDIM_04620. KEGG R01278; MetaNetX MNXR95375.
- H2O + NADP + 4-Aminobutanal -> 2 H+ + NADPH + GABA in the cytosol. 4-Aminobutyraldehyde:NAD+ oxidoreductase (EC 1.2.1.3, 1.1.1.70), encoded by MAHDIM_12250. KEGG R01986; MetaNetX MNXR94991.
- NAD + Retinol <-> H+ + NADH + Retinal in the cytosol. Retinol:NAD+ oxidoreductase (EC 1.1.1.1), encoded by MAHDIM_12250. KEGG R02124; MetaNetX MNXR103439.
- H+ + NADH + Propanal <-> NAD + Optal in the cytosol. Propane-1,3-diol:NAD+ 1-oxidoreductase (EC 1.1.1.1), encoded by MAHDIM_12250. KEGG R02377; MetaNetX MNXR95727.
- H2O + NAD + 4-Aminobutanal -> 2 H+ + NADH + GABA in the cytosol. 4-aminobutanal:NAD+ 1-oxidoreductase (EC 1.2.1.3, 1.1.1.70), encoded by MAHDIM_12250. KEGG R02549; MetaNetX MNXR95191.
- NAD + 2-phenylethanol <-> H+ + NADH + alpha-Tolualdehyde in the cytosol. Phenylethylalcohol:NAD+ oxidoreductase (EC 1.1.1.1), encoded by MAHDIM_12250. KEGG R02611; MetaNetX MNXR95722.
- H2O + NAD + Indoleacetaldehyde <-> 2 H+ + NADH + Indoleacetate in the cytosol. Indole-3-acetaldehyde:NAD+ oxidoreductase (EC 1.2.1.3, 1.1.1.70), encoded by MAHDIM_12250. KEGG R02678; MetaNetX MNXR95744.
- H2O + NAD + 2-Propyn-1-al <-> 2 H+ + NADH + Propynoate in the cytosol. 2-Propyn-1-al:NAD+ oxidoreductase (EC 1.2.1.3, 1.1.1.70), encoded by MAHDIM_12250. KEGG R02940; MetaNetX MNXR107839.
- 2 H2O + NAD + Glucurone -> 3 H+ + NADH + D-Glucarate in the cytosol. D-Glucuronolactone:NAD+ oxidoreductase (EC 1.2.1.3, 1.1.1.70), encoded by MAHDIM_12250. KEGG R02957; MetaNetX MNXR95753.
- H2O + NAD + 4-Trimethylammoniobutanal <-> 2 H+ + NADH + gamma-butyrobetaine in the cytosol. 4-Trimethylammoniobutanal:NAD+ 1-oxidoreductase (EC 1.2.1.3, 1.1.1.70), encoded by MAHDIM_12250. KEGG R03283; MetaNetX MNXR108074.
- H2O + NAD + Protocatechuatealdehyde <-> 2 H+ + NADH + Homoprotocatechuate in the cytosol. 3,4-Dihydroxyphenylacetaldehyde:NAD+ oxidoreductase (EC 1.2.1.3, 1.1.1.70), encoded by MAHDIM_12250. KEGG R03300; MetaNetX MNXR94831.
- H+ + NADPH + (2E)-Octenoyl-CoA -> NADP + Octanoyl-CoA in the cytosol. trans-Oct-2-enoyl-CoA reductase (EC 1.3.1.38), encoded by MAHDIM_04620. KEGG R03776; MetaNetX MNXR95371.
- H+ + NADPH + (2E)-Dodecenoyl-CoA -> NADP + Lauroyl-CoA in the cytosol. trans-Dodec-2-enoyl-CoA reductase (EC 1.3.1.38), encoded by MAHDIM_04620. KEGG R03856; MetaNetX MNXR95373.
- H2O + NAD + 3-Oxo-2-methylpropanoate <-> 2 H+ + NADH + Methylmalonate in the cytosol. (S)-Methylmalonate semialdehyde:NAD+ oxidoreductase (EC 1.2.1.3, 1.1.1.70), encoded by MAHDIM_12250.
- H+ + NADPH + (2E)-Tetradecenoyl-CoA -> NADP + Myristoyl-CoA in the cytosol. trans-Tetradec-2-enoyl-CoA reductase (EC 1.3.1.38), encoded by MAHDIM_04620. KEGG R03989; MetaNetX MNXR95374.
- H2O + NAD + Imidazole acetaldehyde <-> 2 H+ + NADH + 4-Imidazoleacetate in the cytosol. Imidazole acetaldehyde:NAD+ oxidoreductase (EC 1.2.1.3, 1.1.1.70), encoded by MAHDIM_12250. KEGG R04065; MetaNetX MNXR95745.
- NAD + Tyrosol <-> H+ + NADH + 4-Hydroxyphenylacetaldehyde in the cytosol. 4-Hydroxyphenylethanol:NAD+ oxidoreductase (EC 1.1.1.1), encoded by MAHDIM_12250. KEGG R04304; MetaNetX MNXR108795.
- H+ + NADPH + (2E)-Decenoyl-CoA -> NADP + Decanoyl-CoA in the cytosol. trans-Dec-2-enoyl-CoA reductase (EC 1.3.1.38), encoded by MAHDIM_04620. KEGG R04753; MetaNetX MNXR109094.
- NAD + 5beta-Cholestane-3alpha,7alpha,26-triol <-> H+ + NADH + 3alpha,7alpha-Dihydroxy-5beta-cholestan-26-al in the cytosol. rxn03282 (EC 1.1.1.1), encoded by MAHDIM_12250. KEGG R04805; MetaNetX MNXR109129.
- H2O + NAD + 3alpha,7alpha-Dihydroxy-5beta-cholestan-26-al <-> 2 H+ + NADH + 3alpha,7alpha-Dihydroxy-5beta-cholestanate in the cytosol. 3alpha,7alpha-Dihydroxy-5beta-cholestan-26-al:NAD+ oxidoreductase (EC 1.2.1.3, 1.1.1.70), encoded by MAHDIM_12250. KEGG R04506; MetaNetX MNXR108934.
- NAD + 3,4-Dihydroxyphenylethyleneglycol <-> H+ + NADH + 3,4-Dihydroxymandelaldehyde in the cytosol. 3,4-Dihydroxyphenylethyleneglycol:NAD+ oxidoreductase (EC 1.1.1.1), encoded by MAHDIM_12250. KEGG R04880; MetaNetX MNXR94833.
- H2O + NAD + 3,4-Dihydroxymandelaldehyde <-> 2 H+ + NADH + Dihydroxymandelic acid in the cytosol. 3,4-Dihydroxymandelaldehyde:NAD+ oxidoreductase (EC 1.2.1.3, 1.1.1.70), encoded by MAHDIM_12250. KEGG R04882; MetaNetX MNXR109188.
- H2O + NAD + 3-Methoxy-4-hydroxyphenylglycolaldehyde <-> 2 H+ + NADH + Vanillylmandelic acid in the cytosol. 3-Methoxy-4-hydroxyphenylglycolaldehyde:NAD+ oxidoreductase (EC 1.2.1.3, 1.1.1.70), encoded by MAHDIM_12250. KEGG R04891; MetaNetX MNXR109196.
- H2O + NAD + 5-Hydroxyindoleacetaldehyde <-> 2 H+ + NADH + 5-Hydroxyindoleacetate in the cytosol. 5-Hydroxyindoleacetaldehyde:NAD+ oxidoreductase (EC 1.2.1.3, 1.1.1.70), encoded by MAHDIM_12250. KEGG R04903; MetaNetX MNXR109205.
- H2O + NAD + N4-Acetylaminobutanal <-> 2 H+ + NADH + 4-Acetamidobutanoate in the cytosol. N4-Acetylaminobutanal:NAD+ oxidoreductase (EC 1.2.1.3, 1.1.1.70), encoded by MAHDIM_12250. KEGG R05050; MetaNetX MNXR101805.
- H2O + NAD + 2-Chloroethanal <-> 2 H+ + NADH + Chloroacetic acid in the cytosol. Chloroacetaldehyde:NAD+ oxidoreductase (EC 1.2.1.3, 1.1.1.70), encoded by MAHDIM_12250. KEGG R05286; MetaNetX MNXR109457.
- NAD + Isoamyl alcohol <-> H+ + NADH + 3-Methylbutanal in the cytosol. 3-Methylbutanol:NAD(P) oxidoreductase (EC 1.1.1.1), encoded by MAHDIM_12250. MetaNetX MNXR95720.
- H2O + NAD + Perillaldehyde <-> 2 H+ + NADH + Perillic acid in the cytosol. Aldehyde:NAD+ oxidoreductase (EC 1.2.1.3, 1.1.1.70), encoded by MAHDIM_12250. KEGG R06366; MetaNetX MNXR110183.
- NAD + 1-Naphthalenemethanol <-> H+ + NADH + 1-Naphthaldehyde in the cytosol. 1-hydroxymethylnaphthalene:NAD+ oxidoreductase (EC 1.1.1.1), encoded by MAHDIM_12250. KEGG R06917; MetaNetX MNXR110642.
- NAD + (2-Naphthyl)methanol <-> H+ + NADH + 2-Naphthaldehyde in the cytosol. (2-naphthyl)methanol:NAD+ oxidoreductase (EC 1.1.1.1), encoded by MAHDIM_12250. KEGG R06927; MetaNetX MNXR110652.
- H+ + NADPH + (2E)-Hexenoyl-CoA -> NADP + Hexanoyl-CoA in the cytosol. trans-Hex-2-enoyl-CoA reductase (EC 1.3.1.38), encoded by MAHDIM_04620. KEGG R06985; MetaNetX MNXR110699.
- H+ + NADH + Chloral hydrate -> H2O + NAD + Trichloroethanol in the cytosol. Trichloroethanol:NAD+ oxidoreductase (EC 1.1.1.1), encoded by MAHDIM_12250. KEGG R07105; MetaNetX MNXR110813.
- NADPH + (2E)-Octadecenoyl-CoA -> NADP + strcoa in the cytosol. rxn07575 (EC 1.3.1.38), encoded by MAHDIM_04620. KEGG R07761; MetaNetX MNXR97895.
- H2O + NAD + octanal <-> 2 H+ + NADH + octanoate in the cytosol. 1-octanal dehydrogenase (NAD+) (EC 1.2.1.3, 1.1.1.70), encoded by MAHDIM_12250. MetaNetX MNXR95760.
- H+ + NADH + Aldophosphamide <-> NAD + Alcophosphamide in the cytosol. alcophosphamide:NAD+ oxidoreductase (EC 1.1.1.1), encoded by MAHDIM_12250. KEGG R08281; MetaNetX MNXR111836.
- NAD + 2-Phenyl-1,3-propanediol monocarbamate <-> H+ + NADH + 3-Carbamoyl-2-phenylpropionaldehyde in the cytosol. 2-phenyl-1,3-propanediol monocarbamate:NAD+ oxidoreductase (EC 1.1.1.1), encoded by MAHDIM_12250. KEGG R08306; MetaNetX MNXR111858.
- NAD + 4-Hydroxy-5-phenyltetrahydro-1,3-oxazin-2-one <-> H+ + NADH + 5-Phenyl-1,3-oxazinane-2,4-dione in the cytosol. 4-hydroxy-5-phenyltetrahydro-1,3-oxazin-2-one:NAD+ oxidoreductase (EC 1.1.1.1), encoded by MAHDIM_12250. KEGG R08310; MetaNetX MNXR111862.
- NAD + trans-3-Chloro-2-propene-1-ol <-> H+ + NADH + 3-Chloroallyl aldehyde in the cytosol. trans-3-Chloro-2-propene-1-ol:NAD+ oxidoreductase (EC 1.1.1.1), encoded by MAHDIM_12250. KEGG R05233; MetaNetX MNXR109409.
- NAD + cis-3-Chloro-2-propene-1-ol <-> H+ + NADH + cis-3-Chloroallyl aldehyde in the cytosol. cis-3-Chloro-2-propene-1-ol:NAD+ oxidoreductase (EC 1.1.1.1), encoded by MAHDIM_12250. KEGG R05234; MetaNetX MNXR109410.
- H2O + NAD + 3-Butyn-1-al <-> 2 H+ + NADH + 3-Butynoate in the cytosol. 3-Butyn-1-al:NAD+ oxidoreductase (EC 1.2.1.3, 1.1.1.70), encoded by MAHDIM_12250.
- H2O + NAD + 2-Oxopropanal -> 2 H+ + Pyruvate + NADH in the cytosol. ALDEHYDE DEHYDROGENASE (EC 1.2.1.3, 1.1.1.70), encoded by MAHDIM_12250.